1386087.3 (emmamglass/PATHGENN): Cysteine and methionine metabolism
Organism: Neisseria meningitidis LNP21362
23 reactions and 33 genes.
The model file names no subsystems; reactions are grouped by the subsystem or pathway that their identifiers have in BiGG, VMH, KEGG or MetaCyc, so a group may be only a fragment of its pathway.
Gene identifiers with a prefix, such as nme:NMB0560, appear to be sequence matches in KEGG and can belong to other species.

reaction | equation | compartment | EC | gene rule | PMID
Serine Acetyltransferase | L-Serine + Acetyl-CoA <-> O-Acetyl-L-serine + CoA | cytosol | 2.3.1.30 | nme:NMB0560 or prl:BCB70_09555 | -
Cysteine Synthase | H2S + O-Acetyl-L-serine -> Acetate + L-Cysteine | cytosol | 2.5.1.47, 2.5.1.65 | nme:NMB0763 or pfla:Pflav_073950 | -
CGT | Mercaptopyruvate + L-Glutamate <-> 2-Oxoglutarate + L-Cysteine | cytosol | 2.6.1.1, 2.6.1.3 | pmut:DPM13_18890 or nme:NMB0540 | -
L-Cysteate:2-oxoglutarate aminotransferase | L-Cysteate + 2-Oxoglutarate <-> 3-Sulfopyruvate + L-Glutamate | cytosol | 2.6.1.1 | pmut:DPM13_18890 or nme:NMB0540 | -
3-Sulfino-L-Alanine:2-Oxoglutarate Aminotransferase | 3-Sulfinoalanine + 2-Oxoglutarate <-> 3-Sulfinopyruvate + L-Glutamate | cytosol | 2.6.1.1 | pmut:DPM13_18890 or nme:NMB0540 | -
2-keto-4-methylthiobutyrate transamination | 4-methylthio 2-oxobutyrate + L-Glutamate <-> 2-Oxoglutarate + L-Methionine | cytosol | 2.6.1.5, 2.6.1.57 | nme:NMB1678 | -
L-methionine:oxidized-thioredoxin S-oxidoreductase | L-Methionine + H2O + trdox <-> L-Methionine S-oxide + trdrd | cytosol | 1.8.4.13, 1.8.4.14 | nme:NMB1886 or amah:DLM_0754 | -
Methionine Adenosyltransferase | H2O + ATP + L-Methionine -> Phosphate + PPi + S-Adenosyl-L-methionine + H+ | cytosol | 2.5.1.6 | nme:NMB1799 | -
DNA (cytosine-5-)-methyltransferase | DNA cytosine + S-Adenosyl-L-methionine <-> DNA 5-methylcytosine + S-Adenosyl-homocysteine + H+ | cytosol | 2.1.1.37 | nme:NMB1033 or nme:NMB0826 or plh:VT85_23895 or nme:NMB0725 or nmx:NMA510612_1608 or nme:NMB1290 or mani:DP067_03585 or smur:BWP33_06580 or nmx:NMA510612_0205 or nma:NMA1453 | -
S-Adenosyl-L-homocysteine homocysteinylribohydrolase | H2O + S-Adenosyl-homocysteine <-> S-Ribosylhomocysteine + Adenine | cytosol | 3.2.2.9 | nmx:NMA510612_1096 | -
5'-methylthioadenosine nucleosidase | H2O + 5-Methylthioadenosine <-> 5-Methylthio-D-ribose + Adenine | cytosol | 3.2.2.16, 3.2.2.9 | nmx:NMA510612_1096 | -
S-(5-deoxy-D-ribos-5-yl)-L-homocysteine homocysteine-lyase[(4S)-4,5-dihydroxypentan-2,3-dione-forming] | S-Ribosylhomocysteine -> N-(3-Oxododecanoyl)homoserine lactone + Homocysteine | cytosol | 4.4.1.21 | nme:NMB1981 | -
5-Methyltetrahydrofolate:L-homocysteine S-methyltransferase | Homocysteine + 5-Methyltetrahydrofolate <-> L-Methionine + Tetrahydrofolate | cytosol | 2.1.1.13 | daa:AKL17_2636 | -
5-Methyltetrahydropteroyltriglutamate---Homocysteine S-Methyltransferase | Homocysteine + 5-Methyltetrahydropteroyltri-L-glutamate -> L-Methionine + Tetrahydropteroyltri-L-glutamate | cytosol | 2.1.1.14 | nmh:NMBH4476_1227 | -
O-Acetyl-L-Homoserine Succinate-Lyase (Adding Cysteine) | L-Cysteine + O-Acetyl-L-homoserine -> Acetate + H+ + Cystathionine | cytosol | 2.5.1.48 | nme:NMB0802 | -
O-Succinylhomoserine (Thiol)-Lyase | L-Cysteine + O-Succinyl-L-homoserine -> (2R)-2-azaniumyl-4-{[(2R)-2-azaniumyl-2-carboxylatoethyl]sulfanyl}butanoate + Succinate + H+ | cytosol | 2.5.1.48, 4.2.99.9 | nme:NMB0802 | -
L-Serine hydro-lyase (deaminating) | L-Serine <-> Dehydroalanine + H2O | cytosol | 4.3.1.17 | nme:NMB0211 | -
Homoserine O-Succinyltransferase | Succinyl-CoA + L-Homoserine -> O-Succinyl-L-homoserine + CoA | cytosol | 2.3.1.46 | mcub:MCBB_1047 or nme:NMB0940 or tas:TASI_1417 | -
METBALT-RXN | H2O + O-Succinyl-L-homoserine -> NH3 + Succinate + H+ + 2-Oxobutyrate | cytosol | 2.5.1.48, 4.3.1.- | nme:NMB0802 | -
Acetyl-CoA:L-homoserine O-acetyltransferase | Acetyl-CoA + L-Homoserine -> O-Acetyl-L-homoserine + CoA | cytosol | 2.3.1.31 | mcub:MCBB_1047 or nme:NMB0940 or tas:TASI_1417 | -
3-Mercaptopyruvate:cyanide sulfurtransferase | Sulfite + Mercaptopyruvate <-> Pyruvate + H2S2O3 | cytosol | 2.8.1.2 | bri:FDF13_08965 | -
Putrescine Aminopropyltransferase | Putrescine + S-Adenosylmethioninamine <-> 5-Methylthioadenosine + Spermidine + H+ | cytosol | 2.5.1.16 | nme:NMB0869 or llu:AKJ09_03320 or afw:Anae109_1613 | -
S-Adenosylmethioninamine:Spermidine 3-Aminopropyltransferase | Spermine + H+ + 5-Methylthioadenosine <-> Spermidine + S-Adenosylmethioninamine | cytosol | 2.5.1.16, 2.5.1.22 | nme:NMB0869 or llu:AKJ09_03320 or afw:Anae109_1613 | -